AGORA2 Fusobacterium nucleatum subsp animalis 7 1: Peptide metabolism
Organism: Fusobacterium nucleatum subsp animalis 7 1
18 reactions and 3 genes.

1. Hydrolysis of L-alanyl-L-aspartate (ALAASP1c), EC 3.4.11.23
   L-alanyl-L-aspartate + H2O ⇌ L-alanine + L-aspartate  (cytosol)
   Genes: 457405.3.peg.1284 or 457405.3.peg.1307 or 457405.3.peg.2068

2. Hydrolysis of L-alanyl-L-glutamine (ALAGLN1c), EC 3.4.11.23
   L-alanyl-L-glutamine + H2O ⇌ L-alanine + L-glutamine  (cytosol)
   Genes: 457405.3.peg.1284 or 457405.3.peg.1307 or 457405.3.peg.2068

3. Hydrolysis of L-alanyl-L-glutamate (ALAGLU1c), EC 3.4.11.23
   L-alanyl-L-glutamate + H2O ⇌ L-alanine + L-glutamate  (cytosol)
   Genes: 457405.3.peg.1284 or 457405.3.peg.1307 or 457405.3.peg.2068

4. Hydrolysis of L-alanylglycine (ALAGLY1c), EC 3.4.11.23
   L-alanylglycine + H2O ⇌ L-alanine + Glycine  (cytosol)
   Genes: 457405.3.peg.1284 or 457405.3.peg.1307 or 457405.3.peg.2068

5. Hydrolysis of L-alanyl-L-histidine (ALAHIS1c), EC 3.4.11.23
   L-alanyl-L-histidine + H2O ⇌ L-alanine + L-histidine  (cytosol)
   Genes: 457405.3.peg.1284 or 457405.3.peg.1307 or 457405.3.peg.2068

6. Hydrolysis of L-alanyl-L-leucine (ALALEU1c), EC 3.4.11.23
   L-alanyl-L-leucine + H2O ⇌ L-alanine + L-leucine  (cytosol)
   Genes: 457405.3.peg.1284 or 457405.3.peg.1307 or 457405.3.peg.2068

7. Hydrolysis of L-alanyl-L-threonine (ALATHR1c), EC 3.4.11.23
   L-alanyl-L-threonine + H2O ⇌ L-alanine + L-threonine  (cytosol)
   Genes: 457405.3.peg.1284 or 457405.3.peg.1307 or 457405.3.peg.2068

8. Hydrolysis of L-methionyl-L-alanine (METALA1c), EC 3.4.11.23
   H2O + L-methionyl-L-alanine ⇌ L-alanine + L-methionine  (cytosol)
   Genes: 457405.3.peg.1284 or 457405.3.peg.1307 or 457405.3.peg.2068

9. Hydrolysis of Glycyl-L-methionine (GLYMET1c), EC 3.4.11.23
   Glycyl-L-methionine + H2O ⇌ Glycine + L-methionine  (cytosol)
   Genes: 457405.3.peg.1284 or 457405.3.peg.1307 or 457405.3.peg.2068

10. Hydrolysis of Glycyl-L-asparagine (GLYASN1c), EC 3.4.11.23
   Glycyl-L-asparagine + H2O ⇌ L-asparagine + Glycine  (cytosol)
   Genes: 457405.3.peg.1284 or 457405.3.peg.1307 or 457405.3.peg.2068

11. Hydrolysis of Glycyl-L-aspartate (GLYASP1c), EC 3.4.11.23
   Glycyl-L-aspartate + H2O ⇌ L-aspartate + Glycine  (cytosol)
   Genes: 457405.3.peg.1284 or 457405.3.peg.1307 or 457405.3.peg.2068

12. Hydrolysis of Glycyl-L-glutamine (GLYGLN1c), EC 3.4.11.23
   Glycyl-L-glutamine + H2O ⇌ L-glutamine + Glycine  (cytosol)
   Genes: 457405.3.peg.1284 or 457405.3.peg.1307 or 457405.3.peg.2068

13. Hydrolysis of Glycyl-L-glutamate (GLYGLU1c), EC 3.4.11.23
   Glycyl-L-glutamate + H2O ⇌ L-glutamate + Glycine  (cytosol)
   Genes: 457405.3.peg.1284 or 457405.3.peg.1307 or 457405.3.peg.2068

14. Hydrolysis of Glycylleucine (GLYLEUHYDROc), EC 3.4.11.2
   Glycylleucine + H2O ⇌ Glycine + L-leucine  (cytosol)
   Genes: 457405.3.peg.1284 or 457405.3.peg.1307 or 457405.3.peg.2068

15. Hydrolysis of Glycylphenylalanine (GLYPHEHYc), EC 3.4.11.2
   Glycylphenylalanine + H2O ⇌ Glycine + L-phenylalanine  (cytosol)
   Genes: 457405.3.peg.1284 or 457405.3.peg.1307 or 457405.3.peg.2068

16. Hydrolysis of Prolylglycine (GLYPROPRO1c), EC 3.4.13.18
   Glycylproline + H2O ⇌ Glycine + L-proline  (cytosol)
   Genes: 457405.3.peg.1284 or 457405.3.peg.1307 or 457405.3.peg.2068

17. Hydrolysis of Glycyl-L-tyrosine (GLYTYR1c), EC 3.4.11.23
   Glycyl-L-tyrosine + H2O ⇌ Glycine + L-tyrosine  (cytosol)
   Genes: 457405.3.peg.1284 or 457405.3.peg.1307 or 457405.3.peg.2068

18. Gly-Cys aminopeptidase (AMPTASEGC)
   Gly-Cys + H2O → L-cysteine + Glycine  (cytosol)
   Genes: 457405.3.peg.1284 or 457405.3.peg.1307 or 457405.3.peg.2068